Cardiolipin Biosynthesis CL(22:5(4Z,7Z,10Z,13Z,16Z)/22:6(4Z,7Z,10Z,13Z,16Z,19Z)/18:0/22:5(4Z,7Z,10Z,13Z,16Z)) (SMP0344381)

Organism: Mus musculus
Category: Metabolite Pathway / Metabolic

Description
Cardiolipin (CL) is an important component of the inner mitochondrial membrane where it constitutes about 20% of the total lipid composition. It is essential for the optimal function of numerous enzymes that are involved in mitochondrial energy metabolism (Wikipedia). Cardiolipin biosynthesis occurs mainly in the mitochondria, but there also exists an alternative synthesis route for CDP-diacylglycerol that takes place in the endoplasmic reticulum. This second route may supplement this pathway. All membrane-localized enzymes are coloured dark green in the image. First, dihydroxyacetone phosphate (or glycerone phosphate) from glycolysis is used by the cytosolic enzyme glycerol-3-phosphate dehydrogenase [NAD(+)] to synthesize sn-glycerol 3-phosphate. Second, the mitochondrial outer membrane enzyme glycerol-3-phosphate acyltransferase esterifies an acyl-group to the sn-1 position of sn-glycerol 3-phosphate to form 1-acyl-sn-glycerol 3-phosphate (lysophosphatidic acid or LPA). Third, the enzyme 1-acyl-sn-glycerol-3-phosphate acyltransferase converts LPA into phosphatidic acid (PA or 1,2-diacyl-sn-glycerol 3-phosphate) by esterifying an acyl-group to the sn-2 position of the glycerol backbone. PA is then transferred to the inner mitochondrial membrane to continue cardiolipin synthesis. Fourth, magnesium-dependent phosphatidate cytidylyltransferase catalyzes the conversion of PA into CDP-diacylglycerol. Fifth, CDP-diacylglycerol--glycerol-3-phosphate 3-phosphatidyltransferase synthesizes phosphatidylglycerophosphate (PGP). Sixth, phosphatidylglycerophosphatase and protein-tyrosine phosphatase dephosphorylates PGP to form phosphatidylglycerol (PG). Last, cardiolipin synthase catalyzes the synthesis of cardiolipin by transferring a phosphatidyl group from a second CDP-diacylglycerol to PG. It requires a divalent metal cation cofactor.

References
PMID 3027100, PMID 3755721, PMID 3015943, PMID 1721057, PMID 16682971, PMID 16141072